Pathway: Metabolic pathways - Riemerella anatipestifer RA-CH-1 (part 1 of 5)
KEGG pathway rag01100
Organism: Riemerella anatipestifer RA-CH-1 (Prokaryotes > Bacteria > Bacteroidota > Riemerella)
Derived from the reference map by orthology, which does not show that the pathway is active here.
Class: Pathway map

Fatty acid biosynthesis, elongation (module M00083, complete in this genome)
1. Acetyl-[acyl-carrier protein] + Malonyl-[acyl-carrier protein] <=> Acetoacetyl-[acp]. Acetyl-[acyl-carrier protein] + Malonyl-[acyl-carrier protein] <=> Acetoacetyl-[acp] + CO2 + Acyl-carrier protein (R04355, EC 2.3.1.179). Catalysed by 3-oxoacyl-[acyl-carrier-protein] synthase II: B739_0059, B739_0911.
2. Acetoacetyl-[acp] <=> (3R)-3-Hydroxybutanoyl-[acyl-carrier protein]. (3R)-3-Hydroxybutanoyl-[acyl-carrier protein] + NADP+ <=> Acetoacetyl-[acp] + NADPH + H+ (R04533, EC 1.1.1.100). Catalysed by 3-oxoacyl-[acyl-carrier protein] reductase: B739_0717, B739_2157.
3. (3R)-3-Hydroxybutanoyl-[acyl-carrier protein] <=> But-2-enoyl-[acyl-carrier protein]. (3R)-3-Hydroxybutanoyl-[acyl-carrier protein] <=> But-2-enoyl-[acyl-carrier protein] + H2O (R04428, EC 4.2.1.59). Catalysed by UDP-3-O-[3-hydroxymyristoyl] N-acetylglucosamine deacetylase / 3-hydroxyacyl-[acyl-carrier-protein] dehydratase: B739_1322.
4. But-2-enoyl-[acyl-carrier protein] <=> Butyryl-[acp]. Butyryl-[acp] + NAD+ <=> But-2-enoyl-[acyl-carrier protein] + NADH + H+ (R04429, EC 1.3.1.9). Catalysed by enoyl-[acyl-carrier protein] reductase I: B739_2067; enoyl-[acyl-carrier protein] reductase II: B739_1083. Alternatively: Butyryl-[acp] + NADP+ <=> But-2-enoyl-[acyl-carrier protein] + NADPH + H+ (R04430, EC 1.3.1.10). Catalysed by enoyl-[acyl-carrier protein] reductase I: B739_2067.
5. Butyryl-[acp] + Malonyl-[acyl-carrier protein] <=> 3-Oxohexanoyl-[acp]. Butyryl-[acp] + Malonyl-[acyl-carrier protein] <=> 3-Oxohexanoyl-[acp] + CO2 + Acyl-carrier protein (R04952, EC 2.3.1.179). Catalysed by 3-oxoacyl-[acyl-carrier-protein] synthase II: B739_0059, B739_0911.
6. 3-Oxohexanoyl-[acp] <=> (3R)-3-Hydroxyhexanoyl-[acyl-carrier protein]. (3R)-3-Hydroxyhexanoyl-[acyl-carrier protein] + NADP+ <=> 3-Oxohexanoyl-[acp] + NADPH + H+ (R04953, EC 1.1.1.100). Catalysed by 3-oxoacyl-[acyl-carrier protein] reductase: B739_0717, B739_2157.
7. (3R)-3-Hydroxyhexanoyl-[acyl-carrier protein] <=> trans-Hex-2-enoyl-[acp]. (3R)-3-Hydroxyhexanoyl-[acyl-carrier protein] <=> trans-Hex-2-enoyl-[acp] + H2O (R04954, EC 4.2.1.59). Catalysed by UDP-3-O-[3-hydroxymyristoyl] N-acetylglucosamine deacetylase / 3-hydroxyacyl-[acyl-carrier-protein] dehydratase: B739_1322.
8. trans-Hex-2-enoyl-[acp] <=> Hexanoyl-[acp]. Hexanoyl-[acp] + NAD+ <=> trans-Hex-2-enoyl-[acp] + NADH + H+ (R04955, EC 1.3.1.9). Catalysed by enoyl-[acyl-carrier protein] reductase I: B739_2067; enoyl-[acyl-carrier protein] reductase II: B739_1083. Alternatively: Hexanoyl-[acp] + NADP+ <=> trans-Hex-2-enoyl-[acp] + NADPH + H+ (R04956, EC 1.3.1.10). Catalysed by enoyl-[acyl-carrier protein] reductase I: B739_2067.
9. Hexanoyl-[acp] + Malonyl-[acyl-carrier protein] <=> 3-Oxooctanoyl-[acp]. Hexanoyl-[acp] + Malonyl-[acyl-carrier protein] <=> 3-Oxooctanoyl-[acp] + CO2 + Acyl-carrier protein (R04957, EC 2.3.1.179). Catalysed by 3-oxoacyl-[acyl-carrier-protein] synthase II: B739_0059, B739_0911.
10. 3-Oxooctanoyl-[acp] <=> (3R)-3-Hydroxyoctanoyl-[acyl-carrier protein]. (3R)-3-Hydroxyoctanoyl-[acyl-carrier protein] + NADP+ <=> 3-Oxooctanoyl-[acp] + NADPH + H+ (R04536, EC 1.1.1.100). Catalysed by 3-oxoacyl-[acyl-carrier protein] reductase: B739_0717, B739_2157.
11. (3R)-3-Hydroxyoctanoyl-[acyl-carrier protein] <=> trans-Oct-2-enoyl-[acp]. (3R)-3-Hydroxyoctanoyl-[acyl-carrier protein] <=> trans-Oct-2-enoyl-[acp] + H2O (R04537, EC 4.2.1.59). Catalysed by UDP-3-O-[3-hydroxymyristoyl] N-acetylglucosamine deacetylase / 3-hydroxyacyl-[acyl-carrier-protein] dehydratase: B739_1322.
12. trans-Oct-2-enoyl-[acp] <=> Octanoyl-[acp]. Octanoyl-[acp] + NAD+ <=> trans-Oct-2-enoyl-[acp] + NADH + H+ (R04958, EC 1.3.1.9). Catalysed by enoyl-[acyl-carrier protein] reductase I: B739_2067; enoyl-[acyl-carrier protein] reductase II: B739_1083. Alternatively: Octanoyl-[acp] + NADP+ <=> trans-Oct-2-enoyl-[acp] + NADPH + H+ (R04959, EC 1.3.1.10). Catalysed by enoyl-[acyl-carrier protein] reductase I: B739_2067.
13. Octanoyl-[acp] + Malonyl-[acyl-carrier protein] <=> 3-Oxodecanoyl-[acp]. Octanoyl-[acp] + Malonyl-[acyl-carrier protein] <=> 3-Oxodecanoyl-[acp] + CO2 + Acyl-carrier protein (R04960, EC 2.3.1.179). Catalysed by 3-oxoacyl-[acyl-carrier-protein] synthase II: B739_0059, B739_0911.
14. 3-Oxodecanoyl-[acp] <=> (3R)-3-Hydroxydecanoyl-[acyl-carrier protein]. (3R)-3-Hydroxydecanoyl-[acyl-carrier protein] + NADP+ <=> 3-Oxodecanoyl-[acp] + NADPH (R04534, EC 1.1.1.100). Catalysed by 3-oxoacyl-[acyl-carrier protein] reductase: B739_0717, B739_2157.
15. (3R)-3-Hydroxydecanoyl-[acyl-carrier protein] <=> trans-Dec-2-enoyl-[acp]. (3R)-3-Hydroxydecanoyl-[acyl-carrier protein] <=> trans-Dec-2-enoyl-[acp] + H2O (R04535, EC 4.2.1.59). Catalysed by UDP-3-O-[3-hydroxymyristoyl] N-acetylglucosamine deacetylase / 3-hydroxyacyl-[acyl-carrier-protein] dehydratase: B739_1322.
16. trans-Dec-2-enoyl-[acp] <=> Decanoyl-[acp]. Decanoyl-[acp] + NAD+ <=> trans-Dec-2-enoyl-[acp] + NADH + H+ (R04961, EC 1.3.1.9). Catalysed by enoyl-[acyl-carrier protein] reductase I: B739_2067; enoyl-[acyl-carrier protein] reductase II: B739_1083. Alternatively: Decanoyl-[acp] + NADP+ <=> trans-Dec-2-enoyl-[acp] + NADPH + H+ (R04962, EC 1.3.1.10). Catalysed by enoyl-[acyl-carrier protein] reductase I: B739_2067.
17. Decanoyl-[acp] + Malonyl-[acyl-carrier protein] <=> 3-Oxododecanoyl-[acp]. Decanoyl-[acp] + Malonyl-[acyl-carrier protein] <=> 3-Oxododecanoyl-[acp] + CO2 + Acyl-carrier protein (R04963, EC 2.3.1.179). Catalysed by 3-oxoacyl-[acyl-carrier-protein] synthase II: B739_0059, B739_0911.
18. 3-Oxododecanoyl-[acp] <=> (3R)-3-Hydroxydodecanoyl-[acyl-carrier protein]. (3R)-3-Hydroxydodecanoyl-[acyl-carrier protein] + NADP+ <=> 3-Oxododecanoyl-[acp] + NADPH + H+ (R04964, EC 1.1.1.100). Catalysed by 3-oxoacyl-[acyl-carrier protein] reductase: B739_0717, B739_2157.
19. (3R)-3-Hydroxydodecanoyl-[acyl-carrier protein] <=> trans-Dodec-2-enoyl-[acp]. (3R)-3-Hydroxydodecanoyl-[acyl-carrier protein] <=> trans-Dodec-2-enoyl-[acp] + H2O (R04965, EC 4.2.1.59). Catalysed by UDP-3-O-[3-hydroxymyristoyl] N-acetylglucosamine deacetylase / 3-hydroxyacyl-[acyl-carrier-protein] dehydratase: B739_1322.
20. trans-Dodec-2-enoyl-[acp] <=> Dodecanoyl-[acyl-carrier protein]. Dodecanoyl-[acyl-carrier protein] + NAD+ <=> trans-Dodec-2-enoyl-[acp] + NADH + H+ (R04724, EC 1.3.1.9). Catalysed by enoyl-[acyl-carrier protein] reductase I: B739_2067; enoyl-[acyl-carrier protein] reductase II: B739_1083. Alternatively: Dodecanoyl-[acyl-carrier protein] + NADP+ <=> trans-Dodec-2-enoyl-[acp] + NADPH + H+ (R04725, EC 1.3.1.10). Catalysed by enoyl-[acyl-carrier protein] reductase I: B739_2067.
21. Dodecanoyl-[acyl-carrier protein] + Malonyl-[acyl-carrier protein] <=> 3-Oxotetradecanoyl-[acp]. Dodecanoyl-[acyl-carrier protein] + Malonyl-[acyl-carrier protein] <=> 3-Oxotetradecanoyl-[acp] + CO2 + Acyl-carrier protein (R04726, EC 2.3.1.179). Catalysed by 3-oxoacyl-[acyl-carrier-protein] synthase II: B739_0059, B739_0911.
22. 3-Oxotetradecanoyl-[acp] <=> (3R)-3-Hydroxytetradecanoyl-[acyl-carrier protein]. (3R)-3-Hydroxytetradecanoyl-[acyl-carrier protein] + NADP+ <=> 3-Oxotetradecanoyl-[acp] + NADPH + H+ (R04566, EC 1.1.1.100). Catalysed by 3-oxoacyl-[acyl-carrier protein] reductase: B739_0717, B739_2157.
23. (3R)-3-Hydroxytetradecanoyl-[acyl-carrier protein] <=> trans-Tetradec-2-enoyl-[acp]. (3R)-3-Hydroxytetradecanoyl-[acyl-carrier protein] <=> trans-Tetradec-2-enoyl-[acp] + H2O (R04568, EC 4.2.1.59). Catalysed by UDP-3-O-[3-hydroxymyristoyl] N-acetylglucosamine deacetylase / 3-hydroxyacyl-[acyl-carrier-protein] dehydratase: B739_1322.
24. trans-Tetradec-2-enoyl-[acp] <=> Tetradecanoyl-[acp]. Tetradecanoyl-[acp] + NAD+ <=> trans-Tetradec-2-enoyl-[acp] + NADH + H+ (R04966, EC 1.3.1.9). Catalysed by enoyl-[acyl-carrier protein] reductase I: B739_2067; enoyl-[acyl-carrier protein] reductase II: B739_1083. Alternatively: Tetradecanoyl-[acp] + NADP+ <=> trans-Tetradec-2-enoyl-[acp] + NADPH + H+ (R04967, EC 1.3.1.10). Catalysed by enoyl-[acyl-carrier protein] reductase I: B739_2067.
25. Tetradecanoyl-[acp] + Malonyl-[acyl-carrier protein] <=> 3-Oxohexadecanoyl-[acp]. Tetradecanoyl-[acp] + Malonyl-[acyl-carrier protein] <=> 3-Oxohexadecanoyl-[acp] + CO2 + Acyl-carrier protein (R04968, EC 2.3.1.179). Catalysed by 3-oxoacyl-[acyl-carrier-protein] synthase II: B739_0059, B739_0911.
26. 3-Oxohexadecanoyl-[acp] <=> (3R)-3-Hydroxypalmitoyl-[acyl-carrier protein]. (3R)-3-Hydroxypalmitoyl-[acyl-carrier protein] + NADP+ <=> 3-Oxohexadecanoyl-[acp] + NADPH + H+ (R04543, EC 1.1.1.100). Catalysed by 3-oxoacyl-[acyl-carrier protein] reductase: B739_0717, B739_2157.
27. (3R)-3-Hydroxypalmitoyl-[acyl-carrier protein] <=> trans-Hexadec-2-enoyl-[acp]. (3R)-3-Hydroxypalmitoyl-[acyl-carrier protein] <=> trans-Hexadec-2-enoyl-[acp] + H2O (R04544, EC 4.2.1.59). Catalysed by UDP-3-O-[3-hydroxymyristoyl] N-acetylglucosamine deacetylase / 3-hydroxyacyl-[acyl-carrier-protein] dehydratase: B739_1322.
28. trans-Hexadec-2-enoyl-[acp] <=> Hexadecanoyl-[acp]. Hexadecanoyl-[acp] + NAD+ <=> trans-Hexadec-2-enoyl-[acp] + NADH + H+ (R04969, EC 1.3.1.9). Catalysed by enoyl-[acyl-carrier protein] reductase I: B739_2067; enoyl-[acyl-carrier protein] reductase II: B739_1083. Alternatively: Hexadecanoyl-[acp] + NADP+ <=> trans-Hexadec-2-enoyl-[acp] + NADPH + H+ (R04970, EC 1.3.1.10). Catalysed by enoyl-[acyl-carrier protein] reductase I: B739_2067.

Tetrahydrofolate biosynthesis, GTP => THF (module M00126, complete in this genome)
1. GTP <=> Formamidopyrimidine nucleoside triphosphate. GTP + H2O <=> Formamidopyrimidine nucleoside triphosphate (R00428, EC 3.5.4.16). Catalysed by GTP cyclohydrolase IA: B739_0438.
2. Formamidopyrimidine nucleoside triphosphate <=> 2,5-Diaminopyrimidine nucleoside triphosphate. Formamidopyrimidine nucleoside triphosphate + H2O <=> 2,5-Diaminopyrimidine nucleoside triphosphate + Formate (R05046, EC 3.5.4.16). Catalysed by GTP cyclohydrolase IA: B739_0438.
3. 2,5-Diaminopyrimidine nucleoside triphosphate <=> 2,5-Diamino-6-(5'-triphosphoryl-3',4'-trihydroxy-2'-oxopentyl)-amino-4-oxopyrimidine (R05048, EC 3.5.4.16). Catalysed by GTP cyclohydrolase IA: B739_0438.
4. 2,5-Diamino-6-(5'-triphosphoryl-3',4'-trihydroxy-2'-oxopentyl)-amino-4-oxopyrimidine <=> 7,8-Dihydroneopterin 3'-triphosphate. 7,8-Dihydroneopterin 3'-triphosphate + H2O <=> 2,5-Diamino-6-(5'-triphosphoryl-3',4'-trihydroxy-2'-oxopentyl)-amino-4-oxopyrimidine (R04639, EC 3.5.4.16). Catalysed by GTP cyclohydrolase IA: B739_0438.
5. 7,8-Dihydroneopterin 3'-triphosphate <=> Dihydroneopterin phosphate. Reaction R04638. No gene is listed for this step.
6. Dihydroneopterin phosphate <=> 7,8-Dihydroneopterin. Reaction R04621. No gene is listed for this step.
* Alternative to steps 5-6: 7,8-Dihydroneopterin 3'-triphosphate <=> 7,8-Dihydroneopterin. 7,8-Dihydroneopterin 3'-triphosphate + 3 H2O <=> 7,8-Dihydroneopterin + 3 Orthophosphate (R04620, EC 3.1.3.1). Catalysed by alkaline phosphatase: B739_0117, B739_1430; alkaline phosphatase D: B739_0874.
7. 7,8-Dihydroneopterin <=> 6-(Hydroxymethyl)-7,8-dihydropterin. 7,8-Dihydroneopterin <=> Glycolaldehyde + 6-(Hydroxymethyl)-7,8-dihydropterin (R03504, EC 4.1.2.25). Catalysed by 7,8-dihydroneopterin aldolase/epimerase/oxygenase: B739_0341.
8. 6-(Hydroxymethyl)-7,8-dihydropterin <=> 6-Hydroxymethyl-7,8-dihydropterin diphosphate. ATP + 6-(Hydroxymethyl)-7,8-dihydropterin <=> AMP + 6-Hydroxymethyl-7,8-dihydropterin diphosphate (R03503, EC 2.7.6.3). Catalysed by 2-amino-4-hydroxy-6-hydroxymethyldihydropteridine diphosphokinase: B739_1395.
9. From the product of step 7: 6-(Hydroxymethyl)-7,8-dihydropterin <=> Dihydropteroate. 6-(Hydroxymethyl)-7,8-dihydropterin + 4-Aminobenzoate <=> Dihydropteroate + H2O (R03066, EC 2.5.1.15). Catalysed by dihydropteroate synthase: B739_1488.
10. From the product of step 8: 6-Hydroxymethyl-7,8-dihydropterin diphosphate <=> Dihydropteroate. 6-Hydroxymethyl-7,8-dihydropterin diphosphate + 4-Aminobenzoate <=> Diphosphate + Dihydropteroate (R03067, EC 2.5.1.15). Catalysed by dihydropteroate synthase: B739_1488.
11. Dihydropteroate <=> Dihydrofolate. ATP + Dihydropteroate + L-Glutamate <=> ADP + Orthophosphate + Dihydrofolate (R02237, EC 6.3.2.12, 6.3.2.17). Catalysed by dihydrofolate synthase / folylpolyglutamate synthase: B739_0589.
12. Dihydrofolate <=> Tetrahydrofolate. Tetrahydrofolate + NAD+ <=> Dihydrofolate + NADH + H+ (R00936, EC 1.5.1.3). Catalysed by dihydrofolate reductase: B739_1142. Alternatively: Tetrahydrofolate + NADP+ <=> Dihydrofolate + NADPH + H+ (R00939, EC 1.5.1.3). Catalysed by dihydrofolate reductase: B739_1142.

Citrate cycle (TCA cycle, Krebs cycle) (module M00009, complete in this genome)
1. Acetyl-CoA + Oxaloacetate <=> Citrate. Citrate + CoA <=> Acetyl-CoA + H2O + Oxaloacetate (R00351, EC 2.3.3.1). Catalysed by citrate synthase: B739_0996.
2. Citrate <=> Isocitrate. Citrate <=> cis-Aconitate + H2O (R01325, EC 4.2.1.3). Catalysed by aconitate hydratase: B739_0039. Then: Isocitrate <=> cis-Aconitate + H2O (R01900, EC 4.2.1.3). Catalysed by aconitate hydratase: B739_0039. Alternatively: Citrate <=> Isocitrate (R01324, EC 4.2.1.3). Catalysed by aconitate hydratase: B739_0039.
3. Isocitrate <=> 2-Oxoglutarate. Isocitrate + NADP+ <=> Oxalosuccinate + NADPH + H+ (R01899, EC 1.1.1.42). Catalysed by isocitrate dehydrogenase: B739_1889. Then: Oxalosuccinate <=> 2-Oxoglutarate + CO2 (R00268, EC 1.1.1.42). Catalysed by isocitrate dehydrogenase: B739_1889. Alternatively: Isocitrate + NADP+ <=> 2-Oxoglutarate + CO2 + NADPH + H+ (R00267, EC 1.1.1.42). Catalysed by isocitrate dehydrogenase: B739_1889.
4. 2-Oxoglutarate + Enzyme N6-(lipoyl)lysine => [Dihydrolipoyllysine-residue succinyltransferase] S-succinyldihydrolipoyllysine. 2-Oxoglutarate + Thiamin diphosphate <=> 3-Carboxy-1-hydroxypropyl-ThPP + CO2 (R00621, EC 1.2.4.2). Catalysed by 2-oxoglutarate dehydrogenase E1 component: B739_1611. Then: 3-Carboxy-1-hydroxypropyl-ThPP + Enzyme N6-(lipoyl)lysine <=> [Dihydrolipoyllysine-residue succinyltransferase] S-succinyldihydrolipoyllysine + Thiamin diphosphate (R03316, EC 1.2.4.2). Catalysed by 2-oxoglutarate dehydrogenase E1 component: B739_1611. Alternatively: 2-Oxoglutarate + Enzyme N6-(lipoyl)lysine <=> [Dihydrolipoyllysine-residue succinyltransferase] S-succinyldihydrolipoyllysine + CO2 (R01700, EC 1.2.4.2). Catalysed by 2-oxoglutarate dehydrogenase E1 component: B739_1611.
5. [Dihydrolipoyllysine-residue succinyltransferase] S-succinyldihydrolipoyllysine => Succinyl-CoA + Enzyme N6-(dihydrolipoyl)lysine. Succinyl-CoA + Enzyme N6-(dihydrolipoyl)lysine <=> CoA + [Dihydrolipoyllysine-residue succinyltransferase] S-succinyldihydrolipoyllysine (R02570, EC 2.3.1.61). Catalysed by 2-oxoglutarate dehydrogenase E2 component (dihydrolipoamide succinyltransferase): B739_1612, B739_1747.
6. Enzyme N6-(dihydrolipoyl)lysine <=> Enzyme N6-(lipoyl)lysine. Enzyme N6-(dihydrolipoyl)lysine + NAD+ <=> Enzyme N6-(lipoyl)lysine + NADH + H+ (R07618, EC 1.8.1.4). Catalysed by dihydrolipoyl dehydrogenase: B739_1214, B739_1540.
7. Succinyl-CoA <=> Succinate. ATP + Succinate + CoA <=> ADP + Orthophosphate + Succinyl-CoA (R00405, EC 6.2.1.5). Catalysed by succinyl-CoA synthetase alpha subunit: B739_1326; succinyl-CoA synthetase beta subunit: B739_0301.
8. Succinate <=> Fumarate. Quinone + Succinate <=> Hydroquinone + Fumarate (R02164, EC 1.3.5.1). Catalysed by succinate dehydrogenase flavoprotein subunit: B739_1097; succinate dehydrogenase iron-sulfur subunit: B739_1098; succinate dehydrogenase cytochrome b subunit: B739_1096.
9. Fumarate <=> (S)-Malate. (S)-Malate <=> Fumarate + H2O (R01082, EC 4.2.1.2). Catalysed by fumarate hydratase, class I: B739_0503.
10. (S)-Malate <=> Oxaloacetate. (S)-Malate + NAD+ <=> Oxaloacetate + NADH + H+ (R00342, EC 1.1.1.37). Catalysed by malate dehydrogenase: B739_1252.

De novo purine biosynthesis, PRPP + glutamine => IMP (module M00048, complete in this genome)
1. 5-Phospho-alpha-D-ribose 1-diphosphate + L-Glutamine <=> 5-Phosphoribosylamine. 5-Phosphoribosylamine + Diphosphate + L-Glutamate <=> L-Glutamine + 5-Phospho-alpha-D-ribose 1-diphosphate + H2O (R01072, EC 2.4.2.14). Catalysed by amidophosphoribosyltransferase: B739_1839.
2. 5-Phosphoribosylamine <=> 5'-Phosphoribosylglycinamide. ATP + 5-Phosphoribosylamine + Glycine <=> ADP + Orthophosphate + 5'-Phosphoribosylglycinamide (R04144, EC 6.3.4.13). Catalysed by phosphoribosylamine---glycine ligase: B739_1929.
3. 5'-Phosphoribosylglycinamide <=> 5'-Phosphoribosyl-N-formylglycinamide. 10-Formyltetrahydrofolate + 5'-Phosphoribosylglycinamide <=> Tetrahydrofolate + 5'-Phosphoribosyl-N-formylglycinamide (R04325, EC 2.1.2.2). Catalysed by phosphoribosylglycinamide formyltransferase 1: B739_1896.
4. 5'-Phosphoribosyl-N-formylglycinamide <=> 2-(Formamido)-N1-(5'-phosphoribosyl)acetamidine. ATP + 5'-Phosphoribosyl-N-formylglycinamide + L-Glutamine + H2O <=> ADP + Orthophosphate + 2-(Formamido)-N1-(5'-phosphoribosyl)acetamidine + L-Glutamate (R04463, EC 6.3.5.3). Catalysed by phosphoribosylformylglycinamidine synthase: B739_1841.
5. 2-(Formamido)-N1-(5'-phosphoribosyl)acetamidine <=> Aminoimidazole ribotide. ATP + 2-(Formamido)-N1-(5'-phosphoribosyl)acetamidine <=> ADP + Orthophosphate + Aminoimidazole ribotide (R04208, EC 6.3.3.1). Catalysed by phosphoribosylformylglycinamidine cyclo-ligase: B739_1897.
6. Aminoimidazole ribotide <=> 5-Carboxyamino-1-(5-phospho-D-ribosyl)imidazole. ATP + Aminoimidazole ribotide + HCO3- <=> ADP + Orthophosphate + 5-Carboxyamino-1-(5-phospho-D-ribosyl)imidazole (R07404, EC 6.3.4.18). Catalysed by 5-(carboxyamino)imidazole ribonucleotide synthase: B739_1234.
7. 5-Carboxyamino-1-(5-phospho-D-ribosyl)imidazole <=> 1-(5-Phospho-D-ribosyl)-5-amino-4-imidazolecarboxylate (R07405, EC 5.4.99.18). Catalysed by 5-(carboxyamino)imidazole ribonucleotide mutase: B739_1233.
8. 1-(5-Phospho-D-ribosyl)-5-amino-4-imidazolecarboxylate <=> 1-(5'-Phosphoribosyl)-5-amino-4-(N-succinocarboxamide)-imidazole. ATP + 1-(5-Phospho-D-ribosyl)-5-amino-4-imidazolecarboxylate + L-Aspartate <=> ADP + Orthophosphate + 1-(5'-Phosphoribosyl)-5-amino-4-(N-succinocarboxamide)-imidazole (R04591, EC 6.3.2.6). Catalysed by phosphoribosylaminoimidazole-succinocarboxamide synthase: B739_1840.
9. 1-(5'-Phosphoribosyl)-5-amino-4-(N-succinocarboxamide)-imidazole <=> 1-(5'-Phosphoribosyl)-5-amino-4-imidazolecarboxamide. 1-(5'-Phosphoribosyl)-5-amino-4-(N-succinocarboxamide)-imidazole <=> Fumarate + 1-(5'-Phosphoribosyl)-5-amino-4-imidazolecarboxamide (R04559, EC 4.3.2.2). Catalysed by adenylosuccinate lyase: B739_1633.
10. 1-(5'-Phosphoribosyl)-5-amino-4-imidazolecarboxamide <=> 1-(5'-Phosphoribosyl)-5-formamido-4-imidazolecarboxamide. 10-Formyltetrahydrofolate + 1-(5'-Phosphoribosyl)-5-amino-4-imidazolecarboxamide <=> Tetrahydrofolate + 1-(5'-Phosphoribosyl)-5-formamido-4-imidazolecarboxamide (R04560, EC 2.1.2.3). Catalysed by phosphoribosylaminoimidazolecarboxamide formyltransferase / IMP cyclohydrolase: B739_1804.
11. 1-(5'-Phosphoribosyl)-5-formamido-4-imidazolecarboxamide <=> IMP. IMP + H2O <=> 1-(5'-Phosphoribosyl)-5-formamido-4-imidazolecarboxamide (R01127, EC 3.5.4.10). Catalysed by phosphoribosylaminoimidazolecarboxamide formyltransferase / IMP cyclohydrolase: B739_1804.

Glycolysis (Embden-Meyerhof pathway), glucose => pyruvate (module M00001, complete in this genome)
1. alpha-D-Glucose <=> alpha-D-Glucose 6-phosphate. ATP + alpha-D-Glucose <=> ADP + alpha-D-Glucose 6-phosphate (R01786, EC 2.7.1.2). Catalysed by glucokinase: B739_0320; glucokinase: B739_0535.
2. alpha-D-Glucose 6-phosphate <=> D-Fructose 6-phosphate (R13199, EC 5.3.1.9). Catalysed by glucose-6-phosphate isomerase: B739_1120.
3. D-Fructose 6-phosphate <=> D-Fructose 1,6-bisphosphate. ATP + D-Fructose 6-phosphate <=> ADP + D-Fructose 1,6-bisphosphate (R00756, EC 2.7.1.11). Catalysed by 6-phosphofructokinase 1: B739_1344.
4. D-Fructose 1,6-bisphosphate <=> Glycerone phosphate + D-Glyceraldehyde 3-phosphate (R01068, EC 4.1.2.13). Catalysed by fructose-bisphosphate aldolase, class II: B739_0956.
5. Glycerone phosphate <=> D-Glyceraldehyde 3-phosphate. D-Glyceraldehyde 3-phosphate <=> Glycerone phosphate (R01015, EC 5.3.1.1). Catalysed by triosephosphate isomerase (TIM): B739_1823.
6. D-Glyceraldehyde 3-phosphate <=> 3-Phospho-D-glyceroyl phosphate. D-Glyceraldehyde 3-phosphate + Orthophosphate + NAD+ <=> 3-Phospho-D-glyceroyl phosphate + NADH + H+ (R01061, EC 1.2.1.12). Catalysed by glyceraldehyde 3-phosphate dehydrogenase (phosphorylating): B739_1345.
7. 3-Phospho-D-glyceroyl phosphate <=> 3-Phospho-D-glycerate. ATP + 3-Phospho-D-glycerate <=> ADP + 3-Phospho-D-glyceroyl phosphate (R01512, EC 2.7.2.3). Catalysed by phosphoglycerate kinase: B739_0797.
8. 3-Phospho-D-glycerate <=> 2-Phospho-D-glycerate. 2-Phospho-D-glycerate <=> 3-Phospho-D-glycerate (R01518, EC 5.4.2.12). Catalysed by 2,3-bisphosphoglycerate-independent phosphoglycerate mutase: B739_1910.
9. 2-Phospho-D-glycerate <=> Phosphoenolpyruvate. 2-Phospho-D-glycerate <=> Phosphoenolpyruvate + H2O (R00658, EC 4.2.1.11). Catalysed by enolase 1/2/3: B739_0997.
10. Phosphoenolpyruvate <=> Pyruvate. ATP + Pyruvate <=> ADP + Phosphoenolpyruvate (R00200, EC 2.7.1.40). Catalysed by pyruvate kinase: B739_0914.

Heme biosynthesis, plants and bacteria, glutamate => heme (module M00121, complete in this genome)
1. L-Glutamate <=> L-Glutamyl-tRNA(Glu). tRNA(Glu) + L-Glutamate + ATP <=> L-Glutamyl-tRNA(Glu) + Diphosphate + AMP (R05578, EC 6.1.1.17, 6.1.1.24). Catalysed by glutamyl-tRNA synthetase: B739_1030.
2. L-Glutamyl-tRNA(Glu) <=> (S)-4-Amino-5-oxopentanoate. L-Glutamyl-tRNA(Glu) + NADPH + H+ <=> (S)-4-Amino-5-oxopentanoate + tRNA(Glu) + NADP+ (R04109, EC 1.2.1.70). Catalysed by glutamyl-tRNA reductase: B739_0511.
3. (S)-4-Amino-5-oxopentanoate <=> 5-Aminolevulinate. 5-Aminolevulinate <=> (S)-4-Amino-5-oxopentanoate (R02272, EC 5.4.3.8). Catalysed by glutamate-1-semialdehyde 2,1-aminomutase: B739_0144.
4. 5-Aminolevulinate <=> Porphobilinogen. 2 5-Aminolevulinate <=> Porphobilinogen + 2 H2O (R00036, EC 4.2.1.24). Catalysed by porphobilinogen synthase: B739_1248.
5. Porphobilinogen <=> Hydroxymethylbilane. 4 Porphobilinogen + H2O <=> Hydroxymethylbilane + 4 Ammonia (R00084, EC 2.5.1.61). Catalysed by hydroxymethylbilane synthase: B739_0512.
6. Hydroxymethylbilane <=> Uroporphyrinogen III. Hydroxymethylbilane <=> Uroporphyrinogen III + H2O (R03165, EC 4.2.1.75). Catalysed by uroporphyrinogen-III synthase: B739_0513, B739_0669.
7. Uroporphyrinogen III <=> Coproporphyrinogen III. Uroporphyrinogen III <=> Coproporphyrinogen III + 4 CO2 (R03197, EC 4.1.1.37). Catalysed by uroporphyrinogen decarboxylase: B739_0514.
8. Coproporphyrinogen III <=> Protoporphyrinogen IX. Coproporphyrinogen III + 2 S-Adenosyl-L-methionine <=> Protoporphyrinogen IX + 2 CO2 + 2 L-Methionine + 2 5'-Deoxyadenosine (R06895, EC 1.3.98.3). Catalysed by oxygen-independent coproporphyrinogen III oxidase: B739_1723.
9. Protoporphyrinogen IX <=> Protoporphyrin. Protoporphyrinogen IX + 3 Acceptor <=> Protoporphyrin + 3 Reduced acceptor (R12605, EC 1.3.99.-). Catalysed by protoporphyrinogen IX oxidase: B739_2029.
10. Protoporphyrin <=> Heme. Protoporphyrin + Fe2+ <=> Heme + 2 H+ (R00310, EC 4.98.1.1). Catalysed by protoporphyrin/coproporphyrin ferrochelatase: B739_0470.

Deoxyribonucleotide biosynthesis, ADP/GDP/CDP/UDP => dATP/dGTP/dCTP/dUTP (module M00053, complete in this genome)
1. ADP <=> dADP. dADP + Thioredoxin disulfide + H2O <=> Thioredoxin + ADP (R02017, EC 1.17.4.1). Catalysed by ribonucleoside-diphosphate reductase alpha chain: B739_1056; ribonucleoside-diphosphate reductase beta chain: B739_1055.
2. dADP <=> dATP. ATP + dADP <=> ADP + dATP (R01137, EC 2.7.4.6). Catalysed by nucleoside-diphosphate kinase: B739_0154.
3. New starting compound: GDP <=> dGDP. dGDP + Thioredoxin disulfide + H2O <=> GDP + Thioredoxin (R02019, EC 1.17.4.1). Catalysed by ribonucleoside-diphosphate reductase alpha chain: B739_1056; ribonucleoside-diphosphate reductase beta chain: B739_1055.
4. dGDP <=> dGTP. ATP + dGDP <=> ADP + dGTP (R01857, EC 2.7.4.6). Catalysed by nucleoside-diphosphate kinase: B739_0154.
5. New starting compound: CDP <=> dCDP. dCDP + Thioredoxin disulfide + H2O <=> Thioredoxin + CDP (R02024, EC 1.17.4.1). Catalysed by ribonucleoside-diphosphate reductase alpha chain: B739_1056; ribonucleoside-diphosphate reductase beta chain: B739_1055.
6. dCDP <=> dCTP. ATP + dCDP <=> ADP + dCTP (R02326, EC 2.7.4.6). Catalysed by nucleoside-diphosphate kinase: B739_0154.
7. New starting compound: UDP <=> dUDP. dUDP + Thioredoxin disulfide + H2O <=> Thioredoxin + UDP (R02018, EC 1.17.4.1). Catalysed by ribonucleoside-diphosphate reductase alpha chain: B739_1056; ribonucleoside-diphosphate reductase beta chain: B739_1055.
8. dUDP <=> dUTP. ATP + dUDP <=> ADP + dUTP (R02331, EC 2.7.4.6). Catalysed by nucleoside-diphosphate kinase: B739_0154.

Gluconeogenesis, oxaloacetate => fructose-6P (module M00003, complete in this genome)
1. Oxaloacetate <=> Phosphoenolpyruvate. ATP + Oxaloacetate <=> ADP + Phosphoenolpyruvate + CO2 (R00341, EC 4.1.1.49). Catalysed by phosphoenolpyruvate carboxykinase (ATP): B739_0784.
2. Phosphoenolpyruvate <=> 2-Phospho-D-glycerate. Reaction R00658 (B739_0997), as in step 9 of module M00001.
3. 2-Phospho-D-glycerate <=> 3-Phospho-D-glycerate. Reaction R01518 (B739_1910), as in step 8 of module M00001.
4. 3-Phospho-D-glycerate <=> 3-Phospho-D-glyceroyl phosphate. Reaction R01512 (B739_0797), as in step 7 of module M00001.
5. 3-Phospho-D-glyceroyl phosphate <=> D-Glyceraldehyde 3-phosphate. Reaction R01061 (B739_1345), as in step 6 of module M00001.
6. D-Glyceraldehyde 3-phosphate <=> Glycerone phosphate. Reaction R01015 (B739_1823), as in step 5 of module M00001.
7. Glycerone phosphate + D-Glyceraldehyde 3-phosphate <=> D-Fructose 1,6-bisphosphate. Reaction R01068 (B739_0956), as in step 4 of module M00001.
8. D-Fructose 1,6-bisphosphate <=> D-Fructose 6-phosphate. D-Fructose 1,6-bisphosphate + H2O <=> D-Fructose 6-phosphate + Orthophosphate (R00762, EC 3.1.3.11). Catalysed by fructose-1,6-bisphosphatase I: B739_1318.

Tryptophan biosynthesis, chorismate => tryptophan (module M00023, complete in this genome)
1. Chorismate <=> Anthranilate. Chorismate + Ammonia <=> Anthranilate + Pyruvate + H2O (R00985, EC 4.1.3.27). Catalysed by anthranilate synthase component I: B739_1848; anthranilate synthase component II: B739_1849. Alternatively: Chorismate + L-Glutamine <=> Anthranilate + Pyruvate + L-Glutamate (R00986, EC 4.1.3.27). Catalysed by anthranilate synthase component I: B739_1848; anthranilate synthase component II: B739_1849.
2. Anthranilate <=> N-(5-Phospho-D-ribosyl)anthranilate. N-(5-Phospho-D-ribosyl)anthranilate + Diphosphate <=> Anthranilate + 5-Phospho-alpha-D-ribose 1-diphosphate (R01073, EC 2.4.2.18). Catalysed by anthranilate phosphoribosyltransferase: B739_1850.
3. N-(5-Phospho-D-ribosyl)anthranilate <=> 1-(2-Carboxyphenylamino)-1-deoxy-D-ribulose 5-phosphate (R03509, EC 5.3.1.24). Catalysed by phosphoribosylanthranilate isomerase: B739_1853.
4. 1-(2-Carboxyphenylamino)-1-deoxy-D-ribulose 5-phosphate <=> Indoleglycerol phosphate. 1-(2-Carboxyphenylamino)-1-deoxy-D-ribulose 5-phosphate <=> Indoleglycerol phosphate + CO2 + H2O (R03508, EC 4.1.1.48). Catalysed by indole-3-glycerol phosphate synthase: B739_1852.
5. Indoleglycerol phosphate <=> L-Tryptophan. L-Serine + Indoleglycerol phosphate <=> L-Tryptophan + D-Glyceraldehyde 3-phosphate + H2O (R02722, EC 4.2.1.20). Catalysed by tryptophan synthase alpha chain: B739_1857; tryptophan synthase beta chain: B739_1854.

Guanine ribonucleotide biosynthesis, IMP => GDP,GTP (module M00050, complete in this genome)
1. IMP <=> Xanthosine 5'-phosphate. IMP + NAD+ + H2O <=> Xanthosine 5'-phosphate + NADH + H+ (R01130, EC 1.1.1.205). Catalysed by IMP dehydrogenase: B739_0397.
2. Xanthosine 5'-phosphate <=> GMP. ATP + Xanthosine 5'-phosphate + Ammonia <=> AMP + Diphosphate + GMP (R01230, EC 6.3.5.2). Catalysed by GMP synthase (glutamine-hydrolysing): B739_1928. Alternatively: ATP + Xanthosine 5'-phosphate + L-Glutamine + H2O <=> AMP + Diphosphate + GMP + L-Glutamate (R01231, EC 6.3.5.2). Catalysed by GMP synthase (glutamine-hydrolysing): B739_1928.
3. GMP <=> GDP. ATP + GMP <=> ADP + GDP (R00332, EC 2.7.4.8). Catalysed by guanylate kinase: B739_0343.
4. GDP <=> GTP. ATP + GDP <=> ADP + GTP (R00330, EC 2.7.4.6). Catalysed by nucleoside-diphosphate kinase: B739_0154.

Pyrimidine ribonucleotide biosynthesis, UMP => UDP/UTP,CDP/CTP (module M00052, complete in this genome)
1. UMP <=> UDP. ATP + UMP <=> ADP + UDP (R00158, EC 2.7.4.22). Catalysed by uridylate kinase: B739_2124.
2. UDP <=> UTP. ATP + UDP <=> ADP + UTP (R00156, EC 2.7.4.6). Catalysed by nucleoside-diphosphate kinase: B739_0154.
3. UTP <=> CTP. ATP + UTP + Ammonia <=> ADP + Orthophosphate + CTP (R00571, EC 6.3.4.2). Catalysed by CTP synthase: B739_1101. Alternatively: ATP + UTP + L-Glutamine + H2O <=> ADP + Orthophosphate + CTP + L-Glutamate (R00573, EC 6.3.4.2). Catalysed by CTP synthase: B739_1101.
4. CTP <=> CDP. ATP + CDP <=> ADP + CTP (R00570, EC 2.7.4.6). Catalysed by nucleoside-diphosphate kinase: B739_0154.

Pentose phosphate pathway, non-oxidative phase, fructose-6P => ribose-5P (module M00007, complete in this genome)
1. D-Fructose 6-phosphate + D-Glyceraldehyde 3-phosphate <=> D-Erythrose 4-phosphate + D-Xylulose 5-phosphate (R01067, EC 2.2.1.1). Catalysed by transketolase: B739_1704, B739_1721.
2. D-Erythrose 4-phosphate + D-Fructose 6-phosphate <=> Sedoheptulose 7-phosphate + D-Glyceraldehyde 3-phosphate. Sedoheptulose 7-phosphate + D-Glyceraldehyde 3-phosphate <=> D-Erythrose 4-phosphate + D-Fructose 6-phosphate (R08575, EC 2.2.1.2). Catalysed by transaldolase: B739_2068.
3. Sedoheptulose 7-phosphate + D-Glyceraldehyde 3-phosphate <=> D-Ribose 5-phosphate + D-Xylulose 5-phosphate (R01641, EC 2.2.1.1). Catalysed by transketolase: B739_1704, B739_1721.
